Amino Acid Metabolism in Pantoea dispersa
Subsystem of Pantoea.dispersa_21_model (LanCong07/maize), a genome-scale metabolic model of Pantoea dispersa. It holds 4 reactions.
The model file names no subsystems; reactions are grouped by the subsystem or pathway that their identifiers have in BiGG, VMH, KEGG or MetaCyc, so a group may be only a fragment of its pathway.

1. L-alanine dehydrogenase (ALAD_L), EC 1.4.1.1
   L-Alanine + H2O + Nicotinamide adenine dinucleotide -> H+ + Nicotinamide adenine dinucleotide - reduced + Ammonium + Pyruvate  (cytosol)

2. 3-dehydroquinate synthase (DHQS_2)
   2-Dehydro-3-deoxy-D-arabino-heptonate 7-phosphate -> 3-Dehydroquinate + Phosphate  (cytosol)

3. 5-methyltetrahydropteroyltriglutamate methyltransferase (MHPGLUT2)
   S-Adenosyl-L-homocysteine + H+ + 5 Methyltetrahydropteroyltri L glutamate C25H36N8O12 <-> S-Adenosyl-L-methionine + Tetrahydropteroyltri L glutamate C24H34N8O12  (cytosol)

4. Ornithine transacetylase (ORNTAC), EC 2.3.1.35
   N2-Acetyl-L-ornithine + L-Glutamate <-> N-Acetyl-L-glutamate + Ornithine  (cytosol)